Peptidoglycan biosynthesis in Petrotoga mobilis SJ95
Subsystem of KBase model GCF_000018605.1, a genome-scale metabolic model of Petrotoga mobilis SJ95. It holds 7 reactions and 4 genes.
The model file names no subsystems; reactions are grouped by the subsystem or pathway that their identifiers have in BiGG, VMH, KEGG or MetaCyc, so a group may be only a fragment of its pathway.

1. Undecaprenyl-diphosphate phosphohydrolase, EC 3.6.1.27
   H2O + Bactoprenyl diphosphate -> Phosphate + 2 H+ + Undecaprenylphosphate  (cytosol)
   Genes: PMOB_RS06150

2. UDPMurAc(oyl-L-Ala-D-gamma-Glu-L-Lys-D-Ala-D-Ala):undecaprenyl-phosphate phospho-N-acetylmuramoyl-pentapeptide-transferase, EC 2.7.8.13
   Undecaprenylphosphate + UDPMurAc(oyl-L-Ala-D-gamma-Glu-L-Lys-D-Ala-D-Ala) <-> UMP + MurAc(oyl-L-Ala-D-gamma-Glu-L-Lys-D-Ala-D-Ala)-diphospho- undecaprenol  (cytosol)
   Genes: PMOB_RS09350

3. UDP-N-acetylmuramoyl-L-alanyl-gamma-D-glutamyl-meso-2,6-diaminopimeloyl-D-alanyl-D-alanine:undecaprenyl-phosphate phospho-N-acetylmuramoyl-pentapeptide-transferase, EC 2.7.8.13
   Undecaprenylphosphate + UDP-N-acetylmuramoyl-L-alanyl-D-glutamyl-6-carboxy-L-lysyl-D-alanyl- D-alanine <-> UMP + Undecaprenyl-diphospho-N-acetylmuramoyl-L-alanyl-D-glutamyl-meso-2-6-diaminopimeloyl-D-alanyl-D-alanine  (cytosol)
   Genes: PMOB_RS09350

4. UDP-N-acetyl-D-glucosamine:undecaprenyl-diphospho-N-acetylmuramoyl-L-alanyl-gamma-D-glutamyl-meso-2,6-diaminopimeloyl-D-alanyl-D-alanine 4-beta-N-acetylglucosaminlytransferase, EC 2.4.1.227
   UDP-N-acetylglucosamine + Undecaprenyl-diphospho-N-acetylmuramoyl-L-alanyl-D-glutamyl-meso-2-6-diaminopimeloyl-D-alanyl-D-alanine <-> UDP + Undecaprenyl-diphospho-N-acetylmuramoyl--N-acetylglucosamine-L-ala-D-glu-meso-2-6-diaminopimeloyl-D-ala-D-ala  (cytosol)
   Genes: PMOB_RS08495

5. Undecaprenyl-diphospho-N-acetylmuramoyl-(N-acetylglucosamine)-, EC 6.3.1.2
   ATP + NH3 + Undecaprenyl-diphospho-N-acetylmuramoyl--N-acetylglucosamine-L-ala-D-glu-meso-2-6-diaminopimeloyl-D-ala-D-ala -> ADP + Phosphate + H+ + Undecaprenyl-diphospho-N-acetylmuramoyl-(N-acetylglucosamine)-L-alanyl-D-glutaminyl-meso-2,6-diaminopimeloyl-D-alanyl-D-alanine  (cytosol)
   Genes: PMOB_RS09205

6. UDP-N-acetyl-D-glucosamine:N-acetyl-alpha-D-muramyl(oyl-L-Ala-gamma-D-Glu-L-Lys-D-Ala-D-Ala)-diphosphoundecaprenol 4-beta-N-acetylglucosaminlytransferase, EC 2.4.1.227
   UDP-N-acetylglucosamine + MurAc(oyl-L-Ala-D-gamma-Glu-L-Lys-D-Ala-D-Ala)-diphospho- undecaprenol <-> UDP + Undecaprenyl-diphospho-N-acetylmuramoyl-(N-acetylglucosamine)-L-alanyl-gamma-D-glutamyl-L-lysyl-D-alanyl-D-alanine  (cytosol)
   Genes: PMOB_RS08495

7. Undecaprenyl-diphospho-N-acetylmuramoyl-(N-acetylglucosamine)-L-alanyl-gamma-D-glutamyl-L-lysyl-D-alanyl-D-alanine:ammonia ligase (ADP-forming), EC 6.3.5.-
   ATP + NH3 + Undecaprenyl-diphospho-N-acetylmuramoyl-(N-acetylglucosamine)-L-alanyl-gamma-D-glutamyl-L-lysyl-D-alanyl-D-alanine -> ADP + Phosphate + H+ + Undecaprenyl-diphospho-N-acetylmuramoyl-(N-acetylglucosamine)-L-alanyl-D-isoglutaminyl-L-lysyl-D-alanyl-D-alanine  (cytosol)
   Genes: PMOB_RS09205

Genes: PMOB_RS08495, PMOB_RS09350, PMOB_RS09205, PMOB_RS06150